Thiamine metabolism - Salmonella enterica subsp. enterica serovar Agona 24249
KEGG pathway sens00730
Organism: Salmonella enterica subsp. enterica serovar Agona 24249 (Prokaryotes > Bacteria > Enterobacteria > Salmonella)
Projected from a reference pathway through KEGG orthologs, so not all of it need apply to this organism.
Class: Metabolism > Metabolism of cofactors and vitamins

Thiamine biosynthesis, prokaryotes, AIR (+ DXP/tyrosine) => TMP/TPP (module M00127, complete in this genome)
Step 1: Sulfur-carrier protein => Adenylyl-[sulfur-carrier protein]. Sulfur-carrier protein + ATP <=> Adenylyl-[sulfur-carrier protein] + Diphosphate (R07459, EC 2.7.7.73). Catalysed by sulfur carrier protein ThiS adenylyltransferase: Q786_20385.
Step 2: Adenylyl-[sulfur-carrier protein] => Thiocarboxy-[sulfur-carrier protein]. [Enzyme]-S-sulfanylcysteine + Adenylyl-[sulfur-carrier protein] + Reduced acceptor <=> AMP + Thiocarboxy-[sulfur-carrier protein] + [Enzyme]-cysteine + Acceptor (R07461, EC 2.8.1.4). Catalysed by tRNA uracil 4-sulfurtransferase: Q786_02085.
Step 3: New starting compound: L-Tyrosine => Iminoglycine. L-Tyrosine + S-Adenosyl-L-methionine + Reduced acceptor <=> Iminoglycine + 4-Cresol + 5'-Deoxyadenosine + L-Methionine + Acceptor (R10246, EC 4.1.99.19). Catalysed by 2-iminoacetate synthase: thiH (Q786_20370).
Step 4: 1-Deoxy-D-xylulose 5-phosphate + Iminoglycine + Thiocarboxy-[sulfur-carrier protein] => 2-[(2R,5Z)-2-Carboxy-4-methylthiazol-5(2H)-ylidene]ethyl phosphate. 1-Deoxy-D-xylulose 5-phosphate + Iminoglycine + Thiocarboxy-[sulfur-carrier protein] <=> 2-[(2R,5Z)-2-Carboxy-4-methylthiazol-5(2H)-ylidene]ethyl phosphate + Sulfur-carrier protein + 2 H2O (R10247, EC 2.8.1.10). Catalysed by thiazole synthase: Q786_20375.
Step 5: 2-[(2R,5Z)-2-Carboxy-4-methylthiazol-5(2H)-ylidene]ethyl phosphate => 2-(2-Carboxy-4-methylthiazol-5-yl)ethyl phosphate. Reaction R09977. No gene is listed for this step.
Step 6: New starting compound: Aminoimidazole ribotide => 4-Amino-2-methyl-5-(phosphooxymethyl)pyrimidine. Aminoimidazole ribotide + S-Adenosyl-L-methionine <=> 4-Amino-2-methyl-5-(phosphooxymethyl)pyrimidine + 5'-Deoxyadenosine + L-Methionine + Formate + CO (R03472, EC 4.1.99.17). Catalysed by phosphomethylpyrimidine synthase: Q786_20395.
Step 7: 4-Amino-2-methyl-5-(phosphooxymethyl)pyrimidine => 4-Amino-5-hydroxymethyl-2-methylpyrimidine diphosphate. ATP + 4-Amino-2-methyl-5-(phosphooxymethyl)pyrimidine <=> ADP + 4-Amino-5-hydroxymethyl-2-methylpyrimidine diphosphate (R04509, EC 2.7.4.7). Catalysed by hydroxymethylpyrimidine/phosphomethylpyrimidine kinase: Q786_10645.
Step 8: 4-Amino-5-hydroxymethyl-2-methylpyrimidine diphosphate + 2-(2-Carboxy-4-methylthiazol-5-yl)ethyl phosphate => Thiamin monophosphate. 4-Amino-5-hydroxymethyl-2-methylpyrimidine diphosphate + 2-(2-Carboxy-4-methylthiazol-5-yl)ethyl phosphate <=> Thiamin monophosphate + Diphosphate + CO2 (R10712, EC 2.5.1.3). Catalysed by thiamine-phosphate pyrophosphorylase: Q786_20390.
Step 9: Thiamin monophosphate => Thiamin diphosphate. ATP + Thiamin monophosphate <=> ADP + Thiamin diphosphate (R00617, EC 2.7.4.16). Catalysed by thiamine-monophosphate kinase: Q786_02055.

Thiamine salvage pathway, HMP/HET => TMP (module M00899, complete in this genome)
Step 1: 5-(2-Hydroxyethyl)-4-methylthiazole => 4-Methyl-5-(2-phosphooxyethyl)thiazole. ATP + 5-(2-Hydroxyethyl)-4-methylthiazole <=> ADP + 4-Methyl-5-(2-phosphooxyethyl)thiazole (R04448, EC 2.7.1.50). Catalysed by hydroxyethylthiazole kinase: Q786_10650.
Step 2: New starting compound: 4-Amino-5-hydroxymethyl-2-methylpyrimidine => 4-Amino-2-methyl-5-(phosphooxymethyl)pyrimidine. ATP + 4-Amino-5-hydroxymethyl-2-methylpyrimidine <=> ADP + 4-Amino-2-methyl-5-(phosphooxymethyl)pyrimidine (R03471, EC 2.7.1.49). Catalysed by hydroxymethylpyrimidine/phosphomethylpyrimidine kinase: Q786_10645.
Step 3: 4-Amino-2-methyl-5-(phosphooxymethyl)pyrimidine => 4-Amino-5-hydroxymethyl-2-methylpyrimidine diphosphate. Reaction R04509 (Q786_10645), as in step 7 of module M00127.
Step 4: 4-Amino-5-hydroxymethyl-2-methylpyrimidine diphosphate + 4-Methyl-5-(2-phosphooxyethyl)thiazole => Thiamin monophosphate. 4-Amino-5-hydroxymethyl-2-methylpyrimidine diphosphate + 4-Methyl-5-(2-phosphooxyethyl)thiazole <=> Diphosphate + Thiamin monophosphate (R03223, EC 2.5.1.3). Catalysed by thiamine-phosphate pyrophosphorylase: Q786_20390.

Further reactions
  Thiamin monophosphate => Thiamine. Thiamin monophosphate + H2O <=> Thiamine + Orthophosphate (R02135, EC 3.1.3.100). Catalysed by ribosome biogenesis GTPase / thiamine phosphate phosphatase: Q786_21410.
  Thiamin diphosphate => Thiamin monophosphate. Thiamin diphosphate + H2O <=> Thiamin monophosphate + Orthophosphate (R00615, EC 3.6.1.-). Catalysed by ribosome biogenesis GTPase / thiamine phosphate phosphatase: Q786_21410.
  Thiamine => Thiamin monophosphate. ATP + Thiamine <=> ADP + Thiamin monophosphate (R02134, EC 2.7.1.89). Catalysed by thiamine kinase: thiK (Q786_09220).
  D-Glyceraldehyde 3-phosphate + Pyruvate => 1-Deoxy-D-xylulose 5-phosphate. Pyruvate + D-Glyceraldehyde 3-phosphate <=> 1-Deoxy-D-xylulose 5-phosphate + CO2 (R05636, EC 2.2.1.7). Catalysed by 1-deoxy-D-xylulose-5-phosphate synthase: Q786_02070.
  [Enzyme]-cysteine + L-Cysteine => [Enzyme]-S-sulfanylcysteine. [Enzyme]-cysteine + L-Cysteine <=> [Enzyme]-S-sulfanylcysteine + L-Alanine (R07460, EC 2.8.1.7). Catalysed by cysteine desulfurase: Q786_12590.

Modules complete in this genome
  Thiamine biosynthesis, prokaryotes, AIR (+ DXP/tyrosine) => TMP/TPP (M00127)
  Thiamine salvage pathway, HMP/HET => TMP (M00899)
